Cardiolipin Biosynthesis CL(22:5(7Z,10Z,13Z,16Z,19Z)/16:1(9Z)/22:6(4Z,7Z,10Z,13Z,16Z,19Z)/22:5(7Z,10Z,13Z,16Z,19Z)) (SMP0080260, PW081276)

Organism: Bos taurus
Category: Metabolic

Summary
Cardiolipin (CL) is an important component of the inner mitochondrial membrane where it constitutes about 20% of the total lipid composition. It is essential for the optimal function of numerous enzymes that are involved in mitochondrial energy metabolism. (Wikipedia) Cardiolipin biosynthesis occurs mainly in the mitochondria, but there also exists an alternative synthesis route for CDP-diacylglycerol that takes place in the endoplasmic reticulum. This second route may supplement this pathway. All membrane-localized enzymes are coloured dark green in the image. First, dihydroxyacetone phosphate (or glycerone phosphate) from glycolysis is used by the cytosolic enzyme glycerol-3-phosphate dehydrogenase [NAD(+)] to synthesize sn-glycerol 3-phosphate. Second, the mitochondrial outer membrane enzyme glycerol-3-phosphate acyltransferase esterifies an acyl-group to the sn-1 position of sn-glycerol 3-phosphate to form 1-acyl-sn-glycerol 3-phosphate (lysophosphatidic acid or LPA). Third, the enzyme 1-acyl-sn-glycerol-3-phosphate acyltransferase converts LPA into phosphatidic acid (PA or 1,2-diacyl-sn-glycerol 3-phosphate) by esterifying an acyl-group to the sn-2 position of the glycerol backbone. PA is then transferred to the inner mitochondrial membrane to continue cardiolipin synthesis. Fourth, magnesium-dependent phosphatidate cytidylyltransferase catalyzes the conversion of PA into CDP-diacylglycerol. Fifth, CDP-diacylglycerol--glycerol-3-phosphate 3-phosphatidyltransferase synthesizes phosphatidylglycerophosphate (PGP). Sixth, phosphatidylglycerophosphatase and protein-tyrosine phosphatase dephosphorylates PGP to form phosphatidylglycerol (PG). Last, cardiolipin synthase catalyzes the synthesis of cardiolipin by transferring a phosphatidyl group from a second CDP-diacylglycerol to PG. It requires a divalent metal cation cofactor.

Steps
1. NADH + Dihydroxyacetone phosphate + Hydrogen Ion => NAD + Glycerol 3-phosphate; catalysed by Glycerol-3-phosphate dehydrogenase [NAD(+)], cytoplasmic (GPD1)
2. Clupanodonoyl-CoA + Glycerol 3-phosphate => Coenzyme A + LPA(22:5(7Z,10Z,13Z,16Z,19Z)/0:0); catalysed by Dihydroxyacetone phosphate acyltransferase (GNPAT)
3. LPA(22:5(7Z,10Z,13Z,16Z,19Z)/0:0) + Palmitoleyl-CoA => Coenzyme A + PA(22:5(7Z,10Z,13Z,16Z,19Z)/16:1(9Z)); catalysed by 1-acyl-sn-glycerol-3-phosphate acyltransferase delta (AGPAT4)
4. Transport: PA(22:5(7Z,10Z,13Z,16Z,19Z)/16:1(9Z)) [Mitochondrial Outer Membrane] => PA(22:5(7Z,10Z,13Z,16Z,19Z)/16:1(9Z)) [Mitochondrial Inner Membrane]
5. Cytidine triphosphate + PA(22:5(7Z,10Z,13Z,16Z,19Z)/16:1(9Z)) => Pyrophosphate + CDP-DG(22:5(7Z,10Z,13Z,16Z,19Z)/16:1(9Z)); catalysed by Phosphatidate cytidylyltransferase 2 (CDS2); EC 2.7.7.41
6. Glycerol 3-phosphate + CDP-DG(22:5(7Z,10Z,13Z,16Z,19Z)/16:1(9Z)) => Cytidine monophosphate + PGP(22:5(7Z,10Z,13Z,16Z,19Z)/16:1(9Z)); catalysed by CDP-diacylglycerol--glycerol-3-phosphate 3-phosphatidyltransferase, mitochondrial (PGS1); EC 2.7.8.5
7. Water + PGP(22:5(7Z,10Z,13Z,16Z,19Z)/16:1(9Z)) => PG(22:5(7Z,10Z,13Z,16Z,19Z)/16:1(9Z)) + Phosphate; catalysed by Protein tyrosine phosphatase, mitochondrial 1 (PTPMT1)
8. PG(22:5(7Z,10Z,13Z,16Z,19Z)/16:1(9Z)) + CDP-DG(22:6(4Z,7Z,10Z,13Z,16Z,19Z)/22:5(7Z,10Z,13Z,16Z,19Z)) => Cytidine monophosphate + CL(22:5(7Z,10Z,13Z,16Z,19Z)/16:1(9Z)/22:6(4Z,7Z,10Z,13Z,16Z,19Z)/22:5(7Z,10Z,13Z,16Z,19Z)); catalysed by CRLS1 protein (CRLS1)

Linked pathways
Glycolysis via Dihydroxyacetone phosphate

Proteins
Glycerol-3-phosphate dehydrogenase [NAD(+)], cytoplasmic (GPD1, Q5EA88); Phosphatidate cytidylyltransferase 2 (CDS2, A0JNC1); Dihydroxyacetone phosphate acyltransferase (GNPAT, A4IF87); CDP-diacylglycerol--glycerol-3-phosphate 3-phosphatidyltransferase, mitochondrial (PGS1, Q2KJ28); CRLS1 protein (CRLS1, A5PJS7); Protein tyrosine phosphatase, mitochondrial 1 (PTPMT1, Q2NKZ7); 1-acyl-sn-glycerol-3-phosphate acyltransferase delta (AGPAT4, Q5E9R2)

Metabolites
CDP-DG(22:5(7Z,10Z,13Z,16Z,19Z)/16:1(9Z)); CDP-DG(22:6(4Z,7Z,10Z,13Z,16Z,19Z)/22:5(7Z,10Z,13Z,16Z,19Z)); CL(22:5(7Z,10Z,13Z,16Z,19Z)/16:1(9Z)/22:6(4Z,7Z,10Z,13Z,16Z,19Z)/22:5(7Z,10Z,13Z,16Z,19Z)); Clupanodonoyl-CoA; Coenzyme A; Cytidine monophosphate; Cytidine triphosphate; Dihydroxyacetone phosphate; Glycerol 3-phosphate; Hydrogen Ion; LPA(22:5(7Z,10Z,13Z,16Z,19Z)/0:0); NAD; NADH; PA(22:5(7Z,10Z,13Z,16Z,19Z)/16:1(9Z)); PG(22:5(7Z,10Z,13Z,16Z,19Z)/16:1(9Z)); PGP(22:5(7Z,10Z,13Z,16Z,19Z)/16:1(9Z)); Palmitoleyl-CoA; Phosphate; Pyrophosphate; Water